AGORA2 Staphylococcus aureus subsp aureus 21193: genome-scale metabolic model of Staphylococcus aureus subsp aureus 21193 (version 2.01)
AGORA2 reconstructs the metabolism of human-associated microbes: drafts from KBase/ModelSEED refined with the DEMETER pipeline (Heinken et al. 2023, PMID 36658342).

The model has 1415 reactions, 1179 metabolites and 818 genes. Metabolites by compartment: cytosol 1009, extracellular space 170.

Subsystems (reactions, genes):
- Transport, extracellular: 196, 148
- Exchange/demand reaction: 187, 109
- Glycerophospholipid metabolism: 160, 20
- Fatty acid synthesis: 124, 11
- Cell wall biosynthesis: 74, 30
- Nucleotide interconversion: 67, 29
- Valine, leucine, and isoleucine metabolism: 33, 27
- Glycolysis/gluconeogenesis: 32, 31
- Arginine and proline metabolism: 25, 27
- Ubiquinone and other terpenoid-quinone biosynthesis: 24, 11
- Folate metabolism: 24, 18
- Pyrimidine synthesis: 23, 14
- Pyruvate metabolism: 22, 26
- Citric acid cycle: 21, 21
- Glycine, serine, alanine, and threonine metabolism: 21, 22
- Pentose phosphate pathway: 20, 19
- Methionine and cysteine metabolism: 19, 20
- Peptide metabolism: 18, 3
- Histidine metabolism: 17, 15
- Vitamin B2 metabolism: 14, 12
- Aminosugar metabolism: 13, 16
- Reactions with no subsystem: 13, 19
- Vitamin B12 metabolism: 11, 3
- CoA synthesis: 11, 11
- Purine synthesis: 11, 12
- Phenylalanine metabolism: 11, 13
- Pyrimidine catabolism: 11, 5
- Purine catabolism: 10, 9
- Heme synthesis: 10, 9
- NAD metabolism: 10, 8
- Galactose metabolism: 9, 6
- Drug metabolism: 9, 4
- Tryptophan metabolism: 9, 14
- Fatty acid oxidation: 9, 7
- Thiamine metabolism: 9, 9
- Lysine metabolism: 8, 8
- Alanine and aspartate metabolism: 8, 9
- Glutamate metabolism: 7, 8
- Terpenoid backbone biosynthesis: 7, 5
- Glyoxylate and dicarboxylate metabolism: 7, 9
- Glutathione metabolism: 6, 4
- Urea cycle: 6, 7
- Cholesterol metabolism: 6, 5
- Fructose and mannose metabolism: 6, 6
- Propanoate metabolism: 5, 7
- Butanoate metabolism: 5, 5
- Biotin metabolism: 5, 6
- Squalene and cholesterol synthesis: 5, 5
- Starch and sucrose metabolism: 5, 3
- Unassigned: 5, 4
- Beta-alanine metabolism: 4, 3
- Nucleotide salvage pathway: 4, 4
- Pentose and glucuronate interconversions: 3, 3
- Tetrahydrobiopterin metabolism: 3, 2
- Naphthalene degradation: 3, 1
- Inositol phosphate metabolism: 3, 1
- ROS detoxification: 3, 8
- Polycyclic aromatic hydrocarbon degradation: 2, 1
- Vitamin B6 metabolism: 2, 3
- Aminobenzoate degradation: 2, 2
- Methane metabolism: 2, 2
- Oxidative phosphorylation: 2, 5
- tRNA Charging: 2, 2
- Nitrogen metabolism: 2, 1
- Tyrosine metabolism: 2, 5
- Sulfur metabolism: 2, 4
- Benzoate degradation: 1, 1
- Miscellaneous: 1, 0
- Selenoamino acid metabolism: 1, 1
- Biosynthesis of siderophore group nonribosomal peptides: 1, 1
- Lipoate metabolism: 1, 2
- Others: 1, 1